One subsystem of AGORA 1.03 Enterococcus faecalis TX0104, a genome-scale metabolic model of Enterococcus faecalis TX0104: 152 reactions and 170 genes (part 2 of 2).

- ATP [cytosol] + Glycyl-L-glutamate [extracellular space] + H2O [cytosol] → ADP [cytosol] + Glycyl-L-glutamate [cytosol] + H+ [cytosol] + phosphate [cytosol]. Glycyl-L-glutamate transport via ABC system, encoded by 491074.3.peg.1101 or 491074.3.peg.1328 or 491074.3.peg.137 or (491074.3.peg.1824 and 491074.3.peg.1825 and 491074.3.peg.1827 and 491074.3.peg.1828) or 491074.3.peg.1846 or 491074.3.peg.1874 or (491074.3.peg.1953 and 491074.3.peg.1956 and 491074.3.peg.1957 and 491074.3.peg.1958) or 491074.3.peg.2143 or 491074.3.peg.424 or 491074.3.peg.7.
- Glycylleucine [extracellular space] + H+ [extracellular space] → Glycylleucine [cytosol] + H+ [cytosol]. Transport of Glycylleucine by the Apical Pept1 Amino Acid Transporters, encoded by 491074.3.peg.1101 or 491074.3.peg.1328 or 491074.3.peg.137 or (491074.3.peg.1824 and 491074.3.peg.1825 and 491074.3.peg.1827 and 491074.3.peg.1828) or 491074.3.peg.1846 or 491074.3.peg.1874 or (491074.3.peg.1953 and 491074.3.peg.1956 and 491074.3.peg.1957 and 491074.3.peg.1958) or 491074.3.peg.2143 or 491074.3.peg.424 or 491074.3.peg.7.
- ATP [cytosol] + Glycyl-L-methionine [extracellular space] + H2O [cytosol] → ADP [cytosol] + Glycyl-L-methionine [cytosol] + H+ [cytosol] + phosphate [cytosol]. Glycyl-L-methionine transport via ABC system, encoded by 491074.3.peg.1101 or 491074.3.peg.1328 or 491074.3.peg.137 or (491074.3.peg.1824 and 491074.3.peg.1825 and 491074.3.peg.1827 and 491074.3.peg.1828) or 491074.3.peg.1846 or 491074.3.peg.1874 or (491074.3.peg.1953 and 491074.3.peg.1956 and 491074.3.peg.1957 and 491074.3.peg.1958) or 491074.3.peg.2143 or 491074.3.peg.424 or 491074.3.peg.7.
- ATP [cytosol] + Glycylphenylalanine [extracellular space] + H2O [cytosol] → ADP [cytosol] + Glycylphenylalanine [cytosol] + H+ [cytosol] + phosphate [cytosol]. Glycyl-L-phenylalanine transport via ABC system, encoded by 491074.3.peg.1101 or 491074.3.peg.1328 or 491074.3.peg.137 or (491074.3.peg.1824 and 491074.3.peg.1825 and 491074.3.peg.1827 and 491074.3.peg.1828) or 491074.3.peg.1846 or 491074.3.peg.1874 or (491074.3.peg.1953 and 491074.3.peg.1956 and 491074.3.peg.1957 and 491074.3.peg.1958) or 491074.3.peg.2143 or 491074.3.peg.424 or 491074.3.peg.7.
- ATP [cytosol] + Glycylproline [extracellular space] + H2O [cytosol] → ADP [cytosol] + Glycylproline [cytosol] + H+ [cytosol] + phosphate [cytosol]. Glycyl-L-proline transport via ABC system, encoded by 491074.3.peg.1101 or 491074.3.peg.1328 or 491074.3.peg.137 or (491074.3.peg.1824 and 491074.3.peg.1825 and 491074.3.peg.1827 and 491074.3.peg.1828) or 491074.3.peg.1846 or 491074.3.peg.1874 or (491074.3.peg.1953 and 491074.3.peg.1956 and 491074.3.peg.1957 and 491074.3.peg.1958) or 491074.3.peg.2143 or 491074.3.peg.424 or 491074.3.peg.7.
- ATP [cytosol] + Glycyl-L-tyrosine [extracellular space] + H2O [cytosol] → ADP [cytosol] + Glycyl-L-tyrosine [cytosol] + H+ [cytosol] + phosphate [cytosol]. Glycyl-L-tyrosine transport via ABC system, encoded by 491074.3.peg.1101 or 491074.3.peg.1328 or 491074.3.peg.137 or (491074.3.peg.1824 and 491074.3.peg.1825 and 491074.3.peg.1827 and 491074.3.peg.1828) or 491074.3.peg.1846 or 491074.3.peg.1874 or (491074.3.peg.1953 and 491074.3.peg.1956 and 491074.3.peg.1957 and 491074.3.peg.1958) or 491074.3.peg.2143 or 491074.3.peg.424 or 491074.3.peg.7.
- Glycine [extracellular space] + H+ [extracellular space] ⇌ Glycine [cytosol] + H+ [cytosol]. Glycine Reversible Transport via Proton Symport, encoded by 491074.3.peg.482.
- H2O [extracellular space] ⇌ H2O [cytosol]. H2O Transport via Diffusion, no gene assigned.
- Hydrogen [cytosol] ⇌ Hydrogen [extracellular space]. hydrogen transport, no gene assigned.
- Hexadecanoate (n-C16:0) [extracellular space] ⇌ Hexadecanoate (n-C16:0) [cytosol]. Fatty Acid Transport via Diffusion, no gene assigned.
- ATP [cytosol] + H2O [cytosol] + Hg2+ [cytosol] → ADP [cytosol] + H+ [cytosol] + Hg2+ [extracellular space] + phosphate [cytosol]. Mercury (Hg+2) ABC transporter, encoded by 491074.3.peg.1278 or 491074.3.peg.2698 or 491074.3.peg.818.
- H+ [extracellular space] + L-histidine [extracellular space] ⇌ H+ [cytosol] + L-histidine [cytosol]. L-histidine reversible transport via proton symport, no gene assigned.
- Hypoxanthine [extracellular space] ⇌ Hypoxanthine [cytosol]. Hypoxanthine Transport, encoded by 491074.3.peg.2087 or 491074.3.peg.2732.
- H+ [extracellular space] + L-isoleucine [extracellular space] ⇌ H+ [cytosol] + L-isoleucine [cytosol]. L-isoleucine reversible transport via proton symport, encoded by 491074.3.peg.2873.
- ATP [cytosol] + H2O [cytosol] + Lactose [extracellular space] → ADP [cytosol] + H+ [cytosol] + Lactose [cytosol] + phosphate [cytosol]. lactose transport via ABC system (import), no gene assigned.
- H+ [extracellular space] + L-leucine [extracellular space] ⇌ H+ [cytosol] + L-leucine [cytosol]. L-leucine reversible transport via proton symport, encoded by 491074.3.peg.2873.
- H+ [extracellular space] + L-lysinium(1+) [extracellular space] ⇌ H+ [cytosol] + L-lysinium(1+) [cytosol]. L-lysine reversible transport via proton symport, no gene assigned.
- ATP [cytosol] + H2O [cytosol] + Maltohexaose [extracellular space] → ADP [cytosol] + H+ [cytosol] + Maltohexaose [cytosol] + phosphate [cytosol]. maltohexaose transport via ABC system, encoded by 491074.3.peg.2299 or (491074.3.peg.41 and 491074.3.peg.42 and 491074.3.peg.43).
- ATP [cytosol] + H2O [cytosol] + maltotriose [extracellular space] → ADP [cytosol] + H+ [cytosol] + maltotriose [cytosol] + phosphate [cytosol]. Maltotriose transport via ABC system (EC 3.6.3), encoded by 491074.3.peg.2299 and 491074.3.peg.41 and 491074.3.peg.42 and 491074.3.peg.43.
- ATP [cytosol] + H2O [cytosol] + Maltose [extracellular space] → ADP [cytosol] + H+ [cytosol] + Maltose [cytosol] + phosphate [cytosol]. maltose transport via ABC system (EC 3.6.3.19), encoded by 491074.3.peg.1985 or (491074.3.peg.2299 and 491074.3.peg.41 and 491074.3.peg.42 and 491074.3.peg.43) or (491074.3.peg.2598 and 491074.3.peg.2599 and 491074.3.peg.2600).
- Maltose [extracellular space] + Phosphoenolpyruvate [cytosol] → Maltose 6-phosphate [cytosol] + pyruvate [cytosol]. maltose transport via PEP:Pyr PTS, encoded by (491074.3.peg.1234 and 491074.3.peg.2004) or (491074.3.peg.1234 and 491074.3.peg.2172).
- ATP [cytosol] + H2O [cytosol] + D-Mannose [extracellular space] → ADP [cytosol] + H+ [cytosol] + D-Mannose [cytosol] + phosphate [cytosol]. mannose transport via ABC transporter, no gene assigned.
- D-Mannose [extracellular space] + Phosphoenolpyruvate [cytosol] → D-Mannose 6-phosphate [cytosol] + pyruvate [cytosol]. D-mannose transport via PEP:Pyr PTS, encoded by (491074.3.peg.1234 and 491074.3.peg.1335 and 491074.3.peg.1337) or (491074.3.peg.1234 and 491074.3.peg.1651 and 491074.3.peg.1652 and 491074.3.peg.1653 and 491074.3.peg.1654 and 491074.3.peg.2177 and 491074.3.peg.2178 and 491074.3.peg.2179 and 491074.3.peg.2180) or (491074.3.peg.1234 and 491074.3.peg.1933 and 491074.3.peg.1934 and 491074.3.peg.1935) or (491074.3.peg.1234 and 491074.3.peg.2466 and 491074.3.peg.2467).
- ATP [cytosol] + H2O [cytosol] + L-methionyl-L-alanine [extracellular space] → ADP [cytosol] + H+ [cytosol] + L-methionyl-L-alanine [cytosol] + phosphate [cytosol]. L-methionyl-L-alanine transport via ABC system, encoded by 491074.3.peg.1101 or 491074.3.peg.1328 or 491074.3.peg.137 or (491074.3.peg.1824 and 491074.3.peg.1825 and 491074.3.peg.1827 and 491074.3.peg.1828) or 491074.3.peg.1846 or 491074.3.peg.1874 or (491074.3.peg.1953 and 491074.3.peg.1956 and 491074.3.peg.1957 and 491074.3.peg.1958) or 491074.3.peg.2143 or 491074.3.peg.424 or 491074.3.peg.7.
- ATP [cytosol] + H2O [cytosol] + D-Methionine [extracellular space] → ADP [cytosol] + H+ [cytosol] + D-Methionine [cytosol] + phosphate [cytosol]. D-methionine transport via ABC system, encoded by (491074.3.peg.1738 and 491074.3.peg.1739) or (491074.3.peg.2524 and 491074.3.peg.2525) or (491074.3.peg.900 and 491074.3.peg.901).
- ATP [cytosol] + H2O [cytosol] + L-Methionine Sulfoxide [extracellular space] → ADP [cytosol] + H+ [cytosol] + L-Methionine Sulfoxide [cytosol] + phosphate [cytosol]. L-methionine S-oxide transport via ABC system, encoded by (491074.3.peg.1738 and 491074.3.peg.1739) or (491074.3.peg.2524 and 491074.3.peg.2525) or (491074.3.peg.900 and 491074.3.peg.901).
- L-Methionine Sulfoxide + Reduced thioredoxin ⇌ H2O + L-methionine + Oxidized thioredoxin in the cytosol. L-methionine-S-oxide reductase, reversible, encoded by 491074.3.peg.297.
- ATP [cytosol] + H2O [cytosol] + L-methionine-R-sulfoxide [extracellular space] → ADP [cytosol] + H+ [cytosol] + L-methionine-R-sulfoxide [cytosol] + phosphate [cytosol]. L-methionine R-oxide transport via ABC system, encoded by (491074.3.peg.1738 and 491074.3.peg.1739) or (491074.3.peg.2524 and 491074.3.peg.2525) or (491074.3.peg.900 and 491074.3.peg.901).
- ATP [cytosol] + H2O [cytosol] + L-methionine [extracellular space] → ADP [cytosol] + H+ [cytosol] + L-methionine [cytosol] + phosphate [cytosol]. L-methionine transport via ABC system, encoded by (491074.3.peg.1738 and 491074.3.peg.1739) or (491074.3.peg.2524 and 491074.3.peg.2525) or (491074.3.peg.900 and 491074.3.peg.901).
- D-Mannitol [extracellular space] + Phosphoenolpyruvate [cytosol] → D-Mannitol 1-phosphate [cytosol] + pyruvate [cytosol]. mannitol transport via PEP:Pyr PTS, encoded by (491074.3.peg.1234 and 491074.3.peg.2431 and 491074.3.peg.2433 and 491074.3.peg.2435) or (491074.3.peg.1234 and 491074.3.peg.2431 and 491074.3.peg.2433 and 491074.3.peg.2435 and 491074.3.peg.2436).
- ATP [cytosol] + H2O [cytosol] + Mn2+ [extracellular space] → ADP [cytosol] + H+ [cytosol] + Mn2+ [cytosol] + phosphate [cytosol]. manganese transport via ABC system (EC 3.6.3.35), encoded by (491074.3.peg.1430 and 491074.3.peg.1431 and 491074.3.peg.1432) or (491074.3.peg.2518 and 491074.3.peg.2519 and 491074.3.peg.2520).
- H+ [extracellular space] + Mn2+ [extracellular space] → H+ [cytosol] + Mn2+ [cytosol]. manganese transport in via proton symport, encoded by 491074.3.peg.1606 or 491074.3.peg.4.
- H+ [cytosol] + Nicotinate [cytosol] ⇌ H+ [extracellular space] + Nicotinate [extracellular space]. Nicotinic acid transport by proton symport reversible, no gene assigned.
- H+ [extracellular space] + Sodium [cytosol] ⇌ H+ [cytosol] + Sodium [extracellular space]. Sodium Proton Antiporter (H:Na Is 1:1), encoded by 491074.3.peg.195 or 491074.3.peg.195 or 491074.3.peg.2920.
- Ammonium [extracellular space] ⇌ Ammonium [cytosol]. Transport of Ammonium ion, encoded by 491074.3.peg.1378.
- NMN [extracellular space] → NMN [cytosol]. NMN permease, encoded by 491074.3.peg.1260.
- H+ [extracellular space] + Nitrite [extracellular space] ⇌ H+ [cytosol] + Nitrite [cytosol]. nitrite transport in via proton symport, reversible, encoded by 491074.3.peg.1854 or 491074.3.peg.2119.
- O2 [extracellular space] ⇌ O2 [cytosol]. O2 Transport (Diffusion), no gene assigned.
- octadecanoate (n-C18:0) [extracellular space] ⇌ octadecanoate (n-C18:0) [cytosol]. Fatty Acid Transport via Diffusion, no gene assigned.
- ATP [cytosol] + H2O [cytosol] + Lead [cytosol] → ADP [cytosol] + H+ [cytosol] + Lead [extracellular space] + phosphate [cytosol]. Lead (Pb+2) ABC transporter, encoded by 491074.3.peg.1278 or 491074.3.peg.2698 or 491074.3.peg.818.
- H+ [extracellular space] + L-phenylalanine [extracellular space] ⇌ H+ [cytosol] + L-phenylalanine [cytosol]. L-phenylalanine reversible transport via proton symport, no gene assigned.
- ATP [cytosol] + H2O [cytosol] + phosphate [extracellular space] → ADP [cytosol] + H+ [cytosol] + 2 phosphate [cytosol]. phosphate transport via ABC system (EC 3.6.3.27), encoded by 491074.3.peg.318 or (491074.3.peg.365 and 491074.3.peg.366 and 491074.3.peg.367 and 491074.3.peg.368 and 491074.3.peg.369).
- H+ [extracellular space] + phosphate [extracellular space] ⇌ H+ [cytosol] + phosphate [cytosol]. Transport of Orthophosphate, encoded by 491074.3.peg.955.
- H+ [cytosol] + Diphosphate [cytosol] → H+ [extracellular space] + Diphosphate [extracellular space]. Diphosphate export via proton symport, encoded by 491074.3.peg.955.
- ATP [cytosol] + H2O [cytosol] + L-proline [extracellular space] → ADP [cytosol] + H+ [cytosol] + phosphate [cytosol] + L-proline [cytosol]. L-proline transport via ABC system, encoded by 491074.3.peg.1521 and 491074.3.peg.1522.
- ATP [cytosol] + H2O [cytosol] + Putrescine [extracellular space] → ADP [cytosol] + H+ [cytosol] + phosphate [cytosol] + Putrescine [cytosol]. Putrescine-ABC transport (EC 3.6.3.31), encoded by 491074.3.peg.2554 or (491074.3.peg.600 and 491074.3.peg.601 and 491074.3.peg.602 and 491074.3.peg.603) or (491074.3.peg.792 and 491074.3.peg.793 and 491074.3.peg.794 and 491074.3.peg.795).
- Pyridoxal [extracellular space] ⇌ Pyridoxal [cytosol]. Transport of Pyridoxal, no gene assigned.
- H+ [extracellular space] + Riboflavin [extracellular space] ⇌ H+ [cytosol] + Riboflavin [cytosol]. riboflavin transport in via proton symport reversible, encoded by 491074.3.peg.159.
- Phosphoenolpyruvate [cytosol] + Salicin [extracellular space] → pyruvate [cytosol] + Salicin 6-phosphate [cytosol]. salicin transport via PEP:Pyr PTS, encoded by (491074.3.peg.1234 and 491074.3.peg.225) or (491074.3.peg.1234 and 491074.3.peg.225) or (491074.3.peg.1234 and 491074.3.peg.225) or (491074.3.peg.1234 and 491074.3.peg.2945) or (491074.3.peg.1234 and 491074.3.peg.2945) or (491074.3.peg.1234 and 491074.3.peg.2945) or (491074.3.peg.1234 and 491074.3.peg.840) or (491074.3.peg.1234 and 491074.3.peg.840) or (491074.3.peg.1234 and 491074.3.peg.840).
- Phosphoenolpyruvate [cytosol] + D-glucitol [extracellular space] → pyruvate [cytosol] + D-Sorbitol 6-phosphate [cytosol]. D sorbitol transport via PEPPyr PTS, encoded by (491074.3.peg.1234 and 491074.3.peg.2223 and 491074.3.peg.2224 and 491074.3.peg.2225) or (491074.3.peg.1234 and 491074.3.peg.2223 and 491074.3.peg.2224 and 491074.3.peg.836).
- H+ [extracellular space] + L-serine [extracellular space] ⇌ H+ [cytosol] + L-serine [cytosol]. L-serine reversible transport via proton symport, encoded by 491074.3.peg.482.
- H+ [extracellular space] + sulfate [extracellular space] ⇌ H+ [cytosol] + sulfate [cytosol]. sulfate transport in via proton symport, encoded by (491074.3.peg.1909 and 491074.3.peg.1910) or 491074.3.peg.1968.
- ATP [cytosol] + H2O [cytosol] + Spermidine [extracellular space] → ADP [cytosol] + H+ [cytosol] + phosphate [cytosol] + Spermidine [cytosol]. spermidine transport via ABC system (EC 3.6.3.31), encoded by 491074.3.peg.2554 or (491074.3.peg.600 and 491074.3.peg.601 and 491074.3.peg.602 and 491074.3.peg.603) or (491074.3.peg.792 and 491074.3.peg.793 and 491074.3.peg.794 and 491074.3.peg.795).
- H+ [extracellular space] + Succinate [extracellular space] ⇌ H+ [cytosol] + Succinate [cytosol]. succinate transport via proton symport, no gene assigned.
- Phosphoenolpyruvate [cytosol] + Sucrose [extracellular space] → pyruvate [cytosol] + Sucrose 6-phosphate [cytosol]. sucrose transport via PEP:Pyr PTS, encoded by (491074.3.peg.1234 and 491074.3.peg.219) or (491074.3.peg.1234 and 491074.3.peg.2621) or (491074.3.peg.1234 and 491074.3.peg.962).
- ATP [cytosol] + H2O [cytosol] + Thiamin [extracellular space] → ADP [cytosol] + H+ [cytosol] + phosphate [cytosol] + Thiamin [cytosol]. thiamine transport via ABC system, encoded by 491074.3.peg.1060 and 491074.3.peg.1061.
- H+ [cytosol] + Thiamin [extracellular space] ⇌ H+ [extracellular space] + Thiamin [cytosol]. Thiamine Transport in via Proton Antiport, encoded by 491074.3.peg.1687.
- H+ [extracellular space] + L-threonine [extracellular space] ⇌ H+ [cytosol] + L-threonine [cytosol]. L-threonine reversible transport via proton symport, no gene assigned.
- Phosphoenolpyruvate [cytosol] + Trehalose [extracellular space] → pyruvate [cytosol] + alpha,alpha-Trehalose 6-phosphate [cytosol]. trehalose transport via PEP:Pyr PTS (EC 2.7.1.69), encoded by 491074.3.peg.1234 and 491074.3.peg.2590.
- H+ [extracellular space] + L-tryptophan [extracellular space] ⇌ H+ [cytosol] + L-tryptophan [cytosol]. L-tryptophan reversible transport via proton symport, no gene assigned.
- tetradecanoate (n-C14:0) [extracellular space] ⇌ tetradecanoate (n-C14:0) [cytosol]. Tetradecanoate (Transport), no gene assigned.
- H+ [extracellular space] + L-tyrosine [extracellular space] ⇌ H+ [cytosol] + L-tyrosine [cytosol]. L-tyrosine reversible transport via proton symport, no gene assigned.
- H+ [extracellular space] + uracil [extracellular space] → H+ [cytosol] + uracil [cytosol]. uracil transport in via proton symport, encoded by 491074.3.peg.1687 or 491074.3.peg.333.
- Urea [extracellular space] ⇌ Urea [cytosol]. Urea Transport via Facilitate Diffusion, no gene assigned.
- H+ [extracellular space] + L-valine [extracellular space] ⇌ H+ [cytosol] + L-valine [cytosol]. L-valine reversible transport via proton symport, encoded by 491074.3.peg.2873.
- H+ [extracellular space] + Xanthine [extracellular space] → H+ [cytosol] + Xanthine [cytosol]. xanthine transport in via proton symport, encoded by 491074.3.peg.1024 or 491074.3.peg.967.
- ATP [cytosol] + H2O [cytosol] + Zinc [extracellular space] → ADP [cytosol] + H+ [cytosol] + phosphate [cytosol] + Zinc [cytosol]. zinc transport via ABC system (EC 3.6.3.5), encoded by 491074.3.peg.2147 and 491074.3.peg.2148 and 491074.3.peg.2149.
- Citrate [extracellular space] + H+ [extracellular space] ⇌ Citrate [cytosol] + H+ [cytosol]. Active Transport, no gene assigned.
- L-glutamate(1-) [extracellular space] + Sodium [extracellular space] → L-glutamate(1-) [cytosol] + Sodium [cytosol]. Major Facilitator (Mfs) Tcdb:2.A.18.6.3, encoded by 491074.3.peg.2413.
- Chloride [extracellular space] ⇌ Chloride [cytosol]. Major Facilitator(MFS) TCDB:2.A.1.14.6, encoded by 491074.3.peg.932.
- ATP [cytosol] + Cu2+ [extracellular space] + H2O [cytosol] → ADP [cytosol] + Cu2+ [cytosol] + H+ [cytosol] + phosphate [cytosol]. Copper transport via ABC system (EC 3.6.3.4), encoded by 491074.3.peg.1278 or 491074.3.peg.2698 or 491074.3.peg.2918 or 491074.3.peg.818.
- ATP [cytosol] + Cu2+ [cytosol] + H2O [cytosol] → ADP [cytosol] + Cu2+ [extracellular space] + H+ [cytosol] + phosphate [cytosol]. Copper export via ATPase (EC 3.6.3, 3.6.3.4), encoded by 491074.3.peg.1278 or 491074.3.peg.2698 or 491074.3.peg.2918 or 491074.3.peg.818.
- ATP [cytosol] + H2O [cytosol] + potassium [extracellular space] → ADP [cytosol] + H+ [extracellular space] + potassium [cytosol] + phosphate [cytosol]. H+/K+ Gastric/Non-Gastric P-ATPase And ABC ATPase (EC 3.6.3.10, 3.6.3.12), encoded by 491074.3.peg.1424 and 491074.3.peg.1425 and 491074.3.peg.1426.
- potassium [extracellular space] ⇌ potassium [cytosol]. potassium transport via uniport reversible (facilitated diffusion), encoded by 491074.3.peg.514.
- H+ [extracellular space] + potassium [cytosol] → H+ [cytosol] + potassium [extracellular space]. potassium proton antiporter irreversible, encoded by 491074.3.peg.2756 or 491074.3.peg.2921 or 491074.3.peg.877.
- ATP [cytosol] + H2O [cytosol] + magnesium [extracellular space] → ADP [cytosol] + H+ [cytosol] + magnesium [cytosol] + phosphate [cytosol]. magnesium transport via ABC system (EC 3.6.3.2), no gene assigned.
- magnesium [cytosol] ⇌ magnesium [extracellular space]. magnesium transport in/out via permease (no H+), encoded by 491074.3.peg.2035.
- ATP [cytosol] + H2O [cytosol] + D-ribose [cytosol] → ADP [cytosol] + H+ [cytosol] + phosphate [cytosol] + D-ribose [extracellular space]. D-ribose transport out via ABC system, encoded by 491074.3.peg.2727.
- ATP [cytosol] + H2O [cytosol] + D-ribose [extracellular space] → ADP [cytosol] + H+ [cytosol] + phosphate [cytosol] + D-ribose [cytosol]. D-ribose transport via ABC system (EC 3.6.3.17), encoded by 491074.3.peg.2727 and 491074.3.peg.2728.

Subsystem: Transport, extracellular